Murein Biosynthesis in an organism or community that the file does not name
Subsystem of JX_bin_36_pep (JianfengLiu1/Biohydrogen_GEMs_iMeta), a genome-scale metabolic model of an organism or community that the file does not name. It holds 3 reactions and 3 genes.
The model file names no subsystems; reactions are grouped by the subsystem or pathway that their identifiers have in BiGG, VMH, KEGG or MetaCyc, so a group may be only a fragment of its pathway.

1. Murein polymerizing transglycosylase
   2 Undecaprenyl-diphospho-N-acetylmuramoyl-(N-acetylglucosamine)-L-ala-D-glu-meso-2,6-diaminopimeloyl-D-ala-D-ala [cytosol] → 2 H+ [cytosol] + Two linked disacharide pentapeptide murein units (uncrosslinked, middle of chain) [periplasm] + 2 Undecaprenyl diphosphate [cytosol]
   Genes: JX_bin_36_GM000370 or JX_bin_36_GM001258

2. Murein crosslinking transpeptidase 1A:(A2pm->D-ala) (periplasm)
   Two linked disacharide pentapeptide murein units (uncrosslinked, middle of chain) → D-Alanine + Two disacharide linked murein units, pentapeptide crosslinked tetrapeptide (A2pm->D-ala) (middle of chain)  (periplasm)
   Genes: JX_bin_36_GM001261

3. Murein L,D-carboxypeptidase (murein5px4p) (periplasm), EC 3.4.17.13
   H2O + Two disacharide linked murein units, pentapeptide crosslinked tetrapeptide (A2pm->D-ala) (middle of chain) → D-Alanyl-D-alanine + Two disacharide linked murein units, tripeptide crosslinked tetrapeptide (A2pm->D-ala) (middle of chain)  (periplasm)